A KEGG organism pathway
Organism: Clostridium botulinum F Langeland (Prokaryotes > Bacteria > Clostridia > Clostridium)
The steps and any description are KEGG's general ones. This genome's genes are matched to them by orthology.

Reactions:
- UDP-N-acetyl-alpha-D-glucosamine => UDP-N-acetyl-3-(1-carboxyvinyl)-D-glucosamine. Phosphoenolpyruvate + UDP-N-acetyl-alpha-D-glucosamine <=> UDP-N-acetyl-3-(1-carboxyvinyl)-D-glucosamine + Orthophosphate (R00660, EC 2.5.1.7). Catalysed by UDP-N-acetylglucosamine 1-carboxyvinyltransferase: murA-2 (CLI_3787), murA-1 (CLI_0214).
- UDP-N-acetyl-3-(1-carboxyvinyl)-D-glucosamine => UDP-N-acetylmuramate. UDP-N-acetylmuramate + NAD+ <=> UDP-N-acetyl-3-(1-carboxyvinyl)-D-glucosamine + NADH + H+ (R03191, EC 1.3.1.98). Catalysed by UDP-N-acetylmuramate dehydrogenase: murB (CLI_3562).
- UDP-N-acetylmuramate => UDP-N-acetylmuramoyl-L-alanine. ATP + UDP-N-acetylmuramate + L-Alanine <=> ADP + Orthophosphate + UDP-N-acetylmuramoyl-L-alanine (R03193, EC 6.3.2.8). Catalysed by UDP-N-acetylmuramate--alanine ligase: murC (CLI_3768).
- UDP-N-acetylmuramoyl-L-alanine => UDP-N-acetylmuramoyl-L-alanyl-D-glutamate. ATP + UDP-N-acetylmuramoyl-L-alanine + D-Glutamate <=> ADP + Orthophosphate + UDP-N-acetylmuramoyl-L-alanyl-D-glutamate (R02783, EC 6.3.2.9). Catalysed by UDP-N-acetylmuramoylalanine--D-glutamate ligase: murD (CLI_3724).
- UDP-N-acetylmuramoyl-L-alanyl-gamma-D-glutamyl-L-lysine + D-Alanyl-D-alanine => UDPMurNAc(oyl-L-Ala-D-gamma-Glu-L-Lys-D-Ala-D-Ala). ATP + UDP-N-acetylmuramoyl-L-alanyl-gamma-D-glutamyl-L-lysine + D-Alanyl-D-alanine <=> ADP + Orthophosphate + UDPMurNAc(oyl-L-Ala-D-gamma-Glu-L-Lys-D-Ala-D-Ala) (R04573, EC 6.3.2.10). Catalysed by UDP-N-acetylmuramoyl-tripeptide--D-alanyl-D-alanine ligase: murF (CLI_1542).
- UDPMurNAc(oyl-L-Ala-D-gamma-Glu-L-Lys-D-Ala-D-Ala) + di-trans,poly-cis-Undecaprenyl phosphate => MurAc(oyl-L-Ala-D-gamma-Glu-L-Lys-D-Ala-D-Ala)-diphospho-undecaprenol. UDPMurNAc(oyl-L-Ala-D-gamma-Glu-L-Lys-D-Ala-D-Ala) + di-trans,poly-cis-Undecaprenyl phosphate <=> UMP + MurAc(oyl-L-Ala-D-gamma-Glu-L-Lys-D-Ala-D-Ala)-diphospho-undecaprenol (R05629, EC 2.7.8.13). Catalysed by phospho-N-acetylmuramoyl-pentapeptide-transferase: mraY-2 (CLI_1543), mraY-1 (CLI_0965).
- MurAc(oyl-L-Ala-D-gamma-Glu-L-Lys-D-Ala-D-Ala)-diphospho-undecaprenol => Undecaprenyl-diphospho-N-acetylmuramoyl-(N-acetylglucosamine)-L-alanyl-gamma-D-glutamyl-L-lysyl-D-alanyl-D-alanine. MurAc(oyl-L-Ala-D-gamma-Glu-L-Lys-D-Ala-D-Ala)-diphospho-undecaprenol + UDP-N-acetyl-alpha-D-glucosamine <=> Undecaprenyl-diphospho-N-acetylmuramoyl-(N-acetylglucosamine)-L-alanyl-gamma-D-glutamyl-L-lysyl-D-alanyl-D-alanine + UDP (R05662, EC 2.4.1.227). Catalysed by UDP-N-acetylglucosamine--N-acetylmuramyl-(pentapeptide) pyrophosphoryl-undecaprenol N-acetylglucosamine transferase: murG (CLI_2811).
- Undecaprenyl-diphospho-N-acetylmuramoyl-(N-acetylglucosamine)-L-alanyl-gamma-D-glutamyl-L-lysyl-D-alanyl-D-alanine => Undecaprenyl-diphospho-N-acetylmuramoyl-(N-acetylglucosamine)-L-alanyl-D-isoglutaminyl-L-lysyl-D-alanyl-D-alanine. ATP + Undecaprenyl-diphospho-N-acetylmuramoyl-(N-acetylglucosamine)-L-alanyl-gamma-D-glutamyl-L-lysyl-D-alanyl-D-alanine + Ammonia <=> ADP + Orthophosphate + Undecaprenyl-diphospho-N-acetylmuramoyl-(N-acetylglucosamine)-L-alanyl-D-isoglutaminyl-L-lysyl-D-alanyl-D-alanine (R05030, EC 6.3.5.13). Catalysed by lipid II isoglutaminyl synthase (glutamine-hydrolysing): CLI_0485; lipid II isoglutaminyl synthase (glutamine-hydrolysing): CLI_0486.
- UDP-N-acetylmuramoyl-L-alanyl-D-glutamate => UDP-N-acetylmuramoyl-L-alanyl-gamma-D-glutamyl-meso-2,6-diaminopimelate. ATP + UDP-N-acetylmuramoyl-L-alanyl-D-glutamate + meso-2,6-Diaminoheptanedioate <=> ADP + Orthophosphate + UDP-N-acetylmuramoyl-L-alanyl-gamma-D-glutamyl-meso-2,6-diaminopimelate (R02788, EC 6.3.2.13). Catalysed by UDP-N-acetylmuramoyl-L-alanyl-D-glutamate--2,6-diaminopimelate ligase: murE (CLI_1541).
- UDP-N-acetylmuramoyl-L-alanyl-gamma-D-glutamyl-meso-2,6-diaminopimelate + D-Alanyl-D-alanine => UDP-N-acetylmuramoyl-L-alanyl-D-glutamyl-6-carboxy-L-lysyl-D-alanyl-D-alanine. ATP + UDP-N-acetylmuramoyl-L-alanyl-gamma-D-glutamyl-meso-2,6-diaminopimelate + D-Alanyl-D-alanine <=> ADP + Orthophosphate + UDP-N-acetylmuramoyl-L-alanyl-D-glutamyl-6-carboxy-L-lysyl-D-alanyl-D-alanine (R04617, EC 6.3.2.10). Catalysed by UDP-N-acetylmuramoyl-tripeptide--D-alanyl-D-alanine ligase: murF.
- UDP-N-acetylmuramoyl-L-alanyl-D-glutamyl-6-carboxy-L-lysyl-D-alanyl-D-alanine + di-trans,poly-cis-Undecaprenyl phosphate => Undecaprenyl-diphospho-N-acetylmuramoyl-L-alanyl-D-glutamyl-meso-2,6-diaminopimeloyl-D-alanyl-D-alanine. UDP-N-acetylmuramoyl-L-alanyl-D-glutamyl-6-carboxy-L-lysyl-D-alanyl-D-alanine + di-trans,poly-cis-Undecaprenyl phosphate <=> UMP + Undecaprenyl-diphospho-N-acetylmuramoyl-L-alanyl-D-glutamyl-meso-2,6-diaminopimeloyl-D-alanyl-D-alanine (R05630, EC 2.7.8.13). Catalysed by phospho-N-acetylmuramoyl-pentapeptide-transferase: mraY-2, mraY-1.
- Undecaprenyl-diphospho-N-acetylmuramoyl-L-alanyl-D-glutamyl-meso-2,6-diaminopimeloyl-D-alanyl-D-alanine => Undecaprenyl-diphospho-N-acetylmuramoyl-(N-acetylglucosamine)-L-alanyl-D-glutamyl-meso-2,6-diaminopimeloyl-D-alanyl-D-alanine. Undecaprenyl-diphospho-N-acetylmuramoyl-L-alanyl-D-glutamyl-meso-2,6-diaminopimeloyl-D-alanyl-D-alanine + UDP-N-acetyl-alpha-D-glucosamine <=> Undecaprenyl-diphospho-N-acetylmuramoyl-(N-acetylglucosamine)-L-alanyl-D-glutamyl-meso-2,6-diaminopimeloyl-D-alanyl-D-alanine + UDP (R05032, EC 2.4.1.227). Catalysed by UDP-N-acetylglucosamine--N-acetylmuramyl-(pentapeptide) pyrophosphoryl-undecaprenol N-acetylglucosamine transferase: murG.
- UDP-N-acetyl-3-(1-carboxyvinyl)-D-glucosamine => UDP-N-acetylmuramate. UDP-N-acetylmuramate + NADP+ <=> UDP-N-acetyl-3-(1-carboxyvinyl)-D-glucosamine + NADPH + H+ (R03192, EC 1.3.1.98). Catalysed by UDP-N-acetylmuramate dehydrogenase: murB.
- D-Alanine <=> D-Alanyl-D-alanine. ATP + 2 D-Alanine <=> ADP + Orthophosphate + D-Alanyl-D-alanine (R01150, EC 6.3.2.4). Catalysed by D-alanine-D-alanine ligase: ddlB (CLI_0538).
- trans,trans-Farnesyl diphosphate => di-trans,poly-cis-Undecaprenyl diphosphate. trans,trans-Farnesyl diphosphate + 8 Isopentenyl diphosphate <=> di-trans,poly-cis-Undecaprenyl diphosphate + 8 Diphosphate (R06447, EC 2.5.1.31). Catalysed by undecaprenyl diphosphate synthase: uppS (CLI_2487), CLI_1422.
- di-trans,poly-cis-Undecaprenyl diphosphate => di-trans,poly-cis-Undecaprenyl phosphate. di-trans,poly-cis-Undecaprenyl diphosphate + H2O <=> di-trans,poly-cis-Undecaprenyl phosphate + Orthophosphate (R05627, EC 3.6.1.27). Catalysed by undecaprenyl-diphosphatase: uppP (CLI_0390), uppP (CLI_0489); undecaprenyl-diphosphatase: CLI_0422.

Other genes on the map:
- CLI_3142: penicillin-binding protein, 1A family [K05366; EC 2.4.99.28, 3.4.16.4]
- CLI_3053: penicillin-binding protein [K05515; EC 3.4.16.4]
- CLI_1540: stage V sporulation protein D [K08384]
- CLI_3567: penicillin-binding protein [K05364]
- dacF (CLI_1861): serine-type D-Ala-D-Ala carboxypeptidase [K07258; EC 3.4.16.4]
- dacB (CLI_1855): serine-type D-Ala-D-Ala carboxypeptidase [K07258; EC 3.4.16.4]
- CLI_3033: D-alanyl-D-alanine carboxypeptidase family protein [K07258; EC 3.4.16.4]
- CLI_1502: D-alanyl-D-alanine carboxypeptidase family protein [K07258; EC 3.4.16.4]
- CLI_1121: D-alanyl-D-alanine carboxypeptidase family protein [K07260; EC 3.4.17.14]
- CLI_0689: D-alanyl-D-alanine carboxypeptidase family protein [K07260; EC 3.4.17.14]

This pathway is Peptidoglycan biosynthesis - Clostridium botulinum F Langeland.
KEGG pathway cbf00550
Class: Metabolism > Glycan biosynthesis and metabolism

Peptidoglycan is a macromolecule made of long aminosugar strands cross-linked by short peptides. It forms the cell wall in bacteria surrounding the cytoplasmic membrane. The glycan strands are typically comprised of repeating N-acetylglucosamine (GlcNAc) and N-acetylmuramic acid (MurNAc) disaccharides. Each MurNAc is linked to a peptide of three to five amino acid residues. Disaccharide subunits are first assembled on the cytoplasmic side of the bacterial membrane on a polyisoprenoid anchor (lipid I and II). Polymerization of disaccharide subunits by transglycosylases and cross-linking of glycan strands by transpeptidases occur on the other side of the membrane. Bacterial cell wall biosynthesis inhibitors form a major class of antibiotics.
